Pathway: Biosynthesis of secondary metabolites - Bacillus vallismortis (part 1 of 3)
KEGG pathway bvm01110
Organism: Bacillus vallismortis (Prokaryotes > Bacteria > Bacilli > Bacillus)
The steps and any description are KEGG's general ones. This genome's genes are matched to them by orthology.
Class: Pathway map

Valine/isoleucine biosynthesis, pyruvate => valine / 2-oxobutanoate => isoleucine (module M00019, complete in this genome):
1) Pyruvate <=> (S)-2-Acetolactate. (S)-2-Acetolactate + CO2 <=> 2 Pyruvate (R00226, EC 2.2.1.6). Catalysed by acetolactate synthase I/II/III large subunit: B9C48_12970, B9C48_17015; acetolactate synthase I/III small subunit: B9C48_12965.
2) (S)-2-Acetolactate <=> 3-Hydroxy-3-methyl-2-oxobutanoic acid (R05071, EC 1.1.1.86). Catalysed by ketol-acid reductoisomerase: B9C48_12960.
3) 3-Hydroxy-3-methyl-2-oxobutanoic acid <=> (R)-2,3-Dihydroxy-3-methylbutanoate. (R)-2,3-Dihydroxy-3-methylbutanoate + NADP+ <=> 3-Hydroxy-3-methyl-2-oxobutanoic acid + NADPH + H+ (R04440, EC 1.1.1.86). Catalysed by ketol-acid reductoisomerase: B9C48_12960.
  Alternative to steps 2-3: (S)-2-Acetolactate => (R)-2,3-Dihydroxy-3-methylbutanoate. (R)-2,3-Dihydroxy-3-methylbutanoate + NADP+ <=> (S)-2-Acetolactate + NADPH + H+ (R04439, EC 1.1.1.86). Catalysed by ketol-acid reductoisomerase: B9C48_12960.
4) (R)-2,3-Dihydroxy-3-methylbutanoate <=> 3-Methyl-2-oxobutanoic acid. (R)-2,3-Dihydroxy-3-methylbutanoate <=> 3-Methyl-2-oxobutanoic acid + H2O (R04441, EC 4.2.1.9). Catalysed by dihydroxy-acid dehydratase: B9C48_10180.
5) 3-Methyl-2-oxobutanoic acid <=> L-Valine. L-Valine + 2-Oxoglutarate <=> 3-Methyl-2-oxobutanoic acid + L-Glutamate (R01214, EC 2.6.1.42). Catalysed by branched-chain amino acid aminotransferase: B9C48_01390, B9C48_18270.
6) New starting compound: 2-Oxobutanoate <=> (S)-2-Aceto-2-hydroxybutanoate. Pyruvate + 2-Oxobutanoate <=> (S)-2-Aceto-2-hydroxybutanoate + CO2 (R08648, EC 2.2.1.6). Catalysed by acetolactate synthase I/II/III large subunit: B9C48_12970, B9C48_17015; acetolactate synthase I/III small subunit: B9C48_12965.
7) (S)-2-Aceto-2-hydroxybutanoate <=> (R)-3-Hydroxy-3-methyl-2-oxopentanoate (R05069, EC 1.1.1.86). Catalysed by ketol-acid reductoisomerase: B9C48_12960.
8) (R)-3-Hydroxy-3-methyl-2-oxopentanoate <=> (R)-2,3-Dihydroxy-3-methylpentanoate. (R)-2,3-Dihydroxy-3-methylpentanoate + NADP+ <=> (R)-3-Hydroxy-3-methyl-2-oxopentanoate + NADPH + H+ (R05068, EC 1.1.1.86). Catalysed by ketol-acid reductoisomerase: B9C48_12960.
9) (R)-2,3-Dihydroxy-3-methylpentanoate <=> (S)-3-Methyl-2-oxopentanoic acid. (R)-2,3-Dihydroxy-3-methylpentanoate <=> (S)-3-Methyl-2-oxopentanoic acid + H2O (R05070, EC 4.2.1.9). Catalysed by dihydroxy-acid dehydratase: B9C48_10180.
10) (S)-3-Methyl-2-oxopentanoic acid <=> L-Isoleucine. L-Isoleucine + 2-Oxoglutarate <=> (S)-3-Methyl-2-oxopentanoic acid + L-Glutamate (R02199, EC 2.6.1.42). Catalysed by branched-chain amino acid aminotransferase: B9C48_01390, B9C48_18270.

Histidine biosynthesis, PRPP => histidine (module M00026, complete in this genome):
1) 5-Phospho-alpha-D-ribose 1-diphosphate <=> 1-(5-Phospho-D-ribosyl)-ATP. 1-(5-Phospho-D-ribosyl)-ATP + Diphosphate <=> ATP + 5-Phospho-alpha-D-ribose 1-diphosphate (R01071, EC 2.4.2.17). Catalysed by ATP phosphoribosyltransferase: B9C48_16480; ATP phosphoribosyltransferase regulatory subunit: B9C48_16485.
2) 1-(5-Phospho-D-ribosyl)-ATP <=> Phosphoribosyl-AMP. 1-(5-Phospho-D-ribosyl)-ATP + H2O <=> Phosphoribosyl-AMP + Diphosphate (R04035, EC 3.6.1.31). Catalysed by phosphoribosyl-AMP cyclohydrolase / phosphoribosyl-ATP pyrophosphohydrolase: B9C48_16450.
3) Phosphoribosyl-AMP <=> 5-(5-Phospho-D-ribosylaminoformimino)-1-(5-phosphoribosyl)-imidazole-4-carboxamide. Phosphoribosyl-AMP + H2O <=> 5-(5-Phospho-D-ribosylaminoformimino)-1-(5-phosphoribosyl)-imidazole-4-carboxamide (R04037, EC 3.5.4.19). Catalysed by phosphoribosyl-AMP cyclohydrolase / phosphoribosyl-ATP pyrophosphohydrolase: B9C48_16450.
4) 5-(5-Phospho-D-ribosylaminoformimino)-1-(5-phosphoribosyl)-imidazole-4-carboxamide <=> N-(5'-Phospho-D-1'-ribulosylformimino)-5-amino-1-(5''-phospho-D-ribosyl)-4-imidazolecarboxamide (R04640, EC 5.3.1.16). Catalysed by phosphoribosylformimino-5-aminoimidazole carboxamide ribotide isomerase: B9C48_16460.
5) N-(5'-Phospho-D-1'-ribulosylformimino)-5-amino-1-(5''-phospho-D-ribosyl)-4-imidazolecarboxamide <=> D-erythro-1-(Imidazol-4-yl)glycerol 3-phosphate. N-(5'-Phospho-D-1'-ribulosylformimino)-5-amino-1-(5''-phospho-D-ribosyl)-4-imidazolecarboxamide + L-Glutamine <=> D-erythro-1-(Imidazol-4-yl)glycerol 3-phosphate + 1-(5'-Phosphoribosyl)-5-amino-4-imidazolecarboxamide + L-Glutamate (R04558, EC 4.3.2.10). Catalysed by imidazole glycerol-phosphate synthase subunit HisF: B9C48_16455; imidazole glycerol-phosphate synthase subunit HisH: B9C48_16465.
6) D-erythro-1-(Imidazol-4-yl)glycerol 3-phosphate <=> 3-(Imidazol-4-yl)-2-oxopropyl phosphate. D-erythro-1-(Imidazol-4-yl)glycerol 3-phosphate <=> 3-(Imidazol-4-yl)-2-oxopropyl phosphate + H2O (R03457, EC 4.2.1.19). Catalysed by imidazoleglycerol-phosphate dehydratase: B9C48_16470.
7) 3-(Imidazol-4-yl)-2-oxopropyl phosphate <=> L-Histidinol phosphate. L-Histidinol phosphate + 2-Oxoglutarate <=> 3-(Imidazol-4-yl)-2-oxopropyl phosphate + L-Glutamate (R03243, EC 2.6.1.9). Catalysed by histidinol-phosphate aminotransferase: B9C48_10565.
8) L-Histidinol phosphate <=> L-Histidinol. L-Histidinol phosphate + H2O <=> L-Histidinol + Orthophosphate (R03013, EC 3.1.3.15). Catalysed by histidinol-phosphatase (PHP family): B9C48_13580.
9) L-Histidinol <=> L-Histidinal. L-Histidinol + NAD+ <=> L-Histidinal + NADH + H+ (R03012, EC 1.1.1.23). Catalysed by histidinol dehydrogenase: B9C48_16475.
10) L-Histidinal <=> L-Histidine. L-Histidinal + H2O + NAD+ <=> L-Histidine + NADH + H+ (R01163, EC 1.1.1.23). Catalysed by histidinol dehydrogenase: B9C48_16475.

Riboflavin biosynthesis, plants and bacteria, GTP => riboflavin/FMN/FAD (module M00125, complete in this genome):
1) GTP <=> 2,5-Diamino-6-(5-phospho-D-ribosylamino)pyrimidin-4(3H)-one. GTP + 4 H2O <=> Formate + 2,5-Diamino-6-(5-phospho-D-ribosylamino)pyrimidin-4(3H)-one + 2 Orthophosphate (R00425, EC 3.5.4.25). Catalysed by 3,4-dihydroxy 2-butanone 4-phosphate synthase / GTP cyclohydrolase II: B9C48_10880.
2) 2,5-Diamino-6-(5-phospho-D-ribosylamino)pyrimidin-4(3H)-one <=> 5-Amino-6-(5'-phosphoribosylamino)uracil. 2,5-Diamino-6-(5-phospho-D-ribosylamino)pyrimidin-4(3H)-one + H2O <=> 5-Amino-6-(5'-phosphoribosylamino)uracil + Ammonia (R03459, EC 3.5.4.26). Catalysed by diaminohydroxyphosphoribosylaminopyrimidine deaminase / 5-amino-6-(5-phosphoribosylamino)uracil reductase: B9C48_10890.
3) 5-Amino-6-(5'-phosphoribosylamino)uracil <=> 5-Amino-6-(5'-phospho-D-ribitylamino)uracil. 5-Amino-6-(5'-phospho-D-ribitylamino)uracil + NADP+ <=> 5-Amino-6-(5'-phosphoribosylamino)uracil + NADPH + H+ (R03458, EC 1.1.1.193). Catalysed by diaminohydroxyphosphoribosylaminopyrimidine deaminase / 5-amino-6-(5-phosphoribosylamino)uracil reductase: B9C48_10890.
4) 5-Amino-6-(5'-phospho-D-ribitylamino)uracil <=> 5-Amino-6-(1-D-ribitylamino)uracil. 5-Amino-6-(5'-phospho-D-ribitylamino)uracil + H2O <=> 5-Amino-6-(1-D-ribitylamino)uracil + Orthophosphate (R07280, EC 3.1.3.104). Catalysed by 5-amino-6-(5-phospho-D-ribitylamino)uracil phosphatase: B9C48_05590.
5) New starting compound: D-Ribulose 5-phosphate <=> L-3,4-Dihydroxybutan-2-one 4-phosphate. D-Ribulose 5-phosphate <=> L-3,4-Dihydroxybutan-2-one 4-phosphate + Formate (R07281, EC 4.1.99.12). Catalysed by 3,4-dihydroxy 2-butanone 4-phosphate synthase / GTP cyclohydrolase II: B9C48_10880.
6) 5-Amino-6-(1-D-ribitylamino)uracil + L-3,4-Dihydroxybutan-2-one 4-phosphate <=> 6,7-Dimethyl-8-(D-ribityl)lumazine. 5-Amino-6-(1-D-ribitylamino)uracil + L-3,4-Dihydroxybutan-2-one 4-phosphate <=> 6,7-Dimethyl-8-(D-ribityl)lumazine + 2 H2O + Orthophosphate (R04457, EC 2.5.1.78). Catalysed by 6,7-dimethyl-8-ribityllumazine synthase: B9C48_10875.
7) 6,7-Dimethyl-8-(D-ribityl)lumazine <=> Riboflavin. 2 6,7-Dimethyl-8-(D-ribityl)lumazine <=> Riboflavin + 5-Amino-6-(1-D-ribitylamino)uracil (R00066, EC 2.5.1.9). Catalysed by riboflavin synthase: B9C48_10885.
8) Riboflavin <=> FMN. ATP + Riboflavin <=> ADP + FMN (R00549, EC 2.7.1.26). Catalysed by riboflavin kinase / FMN adenylyltransferase: B9C48_08425.
9) FMN <=> FAD. ATP + FMN <=> Diphosphate + FAD (R00161, EC 2.7.7.2). Catalysed by riboflavin kinase / FMN adenylyltransferase: B9C48_08425.

Menaquinone biosynthesis, chorismate (+ polyprenyl-PP) => menaquinol (module M00116, complete in this genome):
1) Chorismate <=> Isochorismate (R01717, EC 5.4.4.2). Catalysed by isochorismate synthase: B9C48_14840; menaquinone-specific isochorismate synthase: B9C48_14205.
2) Isochorismate <=> 2-Succinyl-5-enolpyruvyl-6-hydroxy-3-cyclohexene-1-carboxylate. Isochorismate + 2-Oxoglutarate <=> 2-Succinyl-5-enolpyruvyl-6-hydroxy-3-cyclohexene-1-carboxylate + CO2 (R08165, EC 2.2.1.9). Catalysed by 2-succinyl-5-enolpyruvyl-6-hydroxy-3-cyclohexene-1-carboxylate synthase: B9C48_14200.
3) 2-Succinyl-5-enolpyruvyl-6-hydroxy-3-cyclohexene-1-carboxylate <=> (1R,6R)-6-Hydroxy-2-succinylcyclohexa-2,4-diene-1-carboxylate. 2-Succinyl-5-enolpyruvyl-6-hydroxy-3-cyclohexene-1-carboxylate <=> (1R,6R)-6-Hydroxy-2-succinylcyclohexa-2,4-diene-1-carboxylate + Pyruvate (R08166, EC 4.2.99.20). Catalysed by 2-succinyl-6-hydroxy-2,4-cyclohexadiene-1-carboxylate synthase: B9C48_14195.
4) (1R,6R)-6-Hydroxy-2-succinylcyclohexa-2,4-diene-1-carboxylate <=> 2-Succinylbenzoate. 2-Succinylbenzoate + H2O <=> (1R,6R)-6-Hydroxy-2-succinylcyclohexa-2,4-diene-1-carboxylate (R04031, EC 4.2.1.113). Catalysed by o-succinylbenzoate synthase: B9C48_14180.
5) 2-Succinylbenzoate <=> 2-Succinylbenzoyl-CoA. ATP + 2-Succinylbenzoate + CoA <=> AMP + Diphosphate + 2-Succinylbenzoyl-CoA (R04030, EC 6.2.1.26). Catalysed by o-succinylbenzoate---CoA ligase: B9C48_14185.
6) 2-Succinylbenzoyl-CoA <=> 1,4-Dihydroxy-2-naphthoyl-CoA. 2-Succinylbenzoyl-CoA <=> 1,4-Dihydroxy-2-naphthoyl-CoA + H2O (R07263, EC 4.1.3.36). Catalysed by naphthoate synthase: B9C48_14190.
7) 1,4-Dihydroxy-2-naphthoyl-CoA <=> 1,4-Dihydroxy-2-naphthoate. 1,4-Dihydroxy-2-naphthoyl-CoA + H2O <=> 1,4-Dihydroxy-2-naphthoate + CoA (R07262, EC 3.1.2.28). Catalysed by 1,4-dihydroxy-2-naphthoyl-CoA hydrolase: B9C48_14685.
8) 1,4-Dihydroxy-2-naphthoate + all-trans-Polyprenyl diphosphate <=> Demethylmenaquinol. all-trans-Polyprenyl diphosphate + 1,4-Dihydroxy-2-naphthoate <=> Demethylmenaquinol + Diphosphate + CO2 (R10757, EC 2.5.1.74). Catalysed by 1,4-dihydroxy-2-naphthoate polyprenyltransferase: B9C48_18235.
9) Demethylmenaquinol <=> Menaquinol. Demethylmenaquinol + S-Adenosyl-L-methionine <=> Menaquinol + S-Adenosyl-L-homocysteine (R09736, EC 2.1.1.163). Catalysed by demethylmenaquinone methyltransferase / 2-methoxy-6-polyprenyl-1,4-benzoquinol methylase: B9C48_10630.

C5 isoprenoid biosynthesis, non-mevalonate pathway (module M00096, complete in this genome):
1) D-Glyceraldehyde 3-phosphate + Pyruvate <=> 1-Deoxy-D-xylulose 5-phosphate. Pyruvate + D-Glyceraldehyde 3-phosphate <=> 1-Deoxy-D-xylulose 5-phosphate + CO2 (R05636, EC 2.2.1.7). Catalysed by 1-deoxy-D-xylulose-5-phosphate synthase: B9C48_11500.
2) 1-Deoxy-D-xylulose 5-phosphate <=> 2-C-Methyl-D-erythritol 4-phosphate. 2-C-Methyl-D-erythritol 4-phosphate + NADP+ <=> 1-Deoxy-D-xylulose 5-phosphate + NADPH + H+ (R05688, EC 1.1.1.267). Catalysed by 1-deoxy-D-xylulose-5-phosphate reductoisomerase: B9C48_08365.
3) 2-C-Methyl-D-erythritol 4-phosphate <=> 4-(Cytidine 5'-diphospho)-2-C-methyl-D-erythritol. 2-C-Methyl-D-erythritol 4-phosphate + CTP <=> 4-(Cytidine 5'-diphospho)-2-C-methyl-D-erythritol + Diphosphate (R05633, EC 2.7.7.60). Catalysed by 2-C-methyl-D-erythritol 4-phosphate cytidylyltransferase: B9C48_00600.
4) 4-(Cytidine 5'-diphospho)-2-C-methyl-D-erythritol <=> 2-Phospho-4-(cytidine 5'-diphospho)-2-C-methyl-D-erythritol. 4-(Cytidine 5'-diphospho)-2-C-methyl-D-erythritol + ATP <=> 2-Phospho-4-(cytidine 5'-diphospho)-2-C-methyl-D-erythritol + ADP (R05634, EC 2.7.1.148). Catalysed by 4-diphosphocytidyl-2-C-methyl-D-erythritol kinase: B9C48_00295.
5) 2-Phospho-4-(cytidine 5'-diphospho)-2-C-methyl-D-erythritol <=> 2-C-Methyl-D-erythritol 2,4-cyclodiphosphate. 2-Phospho-4-(cytidine 5'-diphospho)-2-C-methyl-D-erythritol <=> 2-C-Methyl-D-erythritol 2,4-cyclodiphosphate + CMP (R05637, EC 4.6.1.12). Catalysed by 2-C-methyl-D-erythritol 2,4-cyclodiphosphate synthase: B9C48_00605.
6) 2-C-Methyl-D-erythritol 2,4-cyclodiphosphate <=> 1-Hydroxy-2-methyl-2-butenyl 4-diphosphate. 2-C-Methyl-D-erythritol 2,4-cyclodiphosphate + 2 Reduced ferredoxin <=> 1-Hydroxy-2-methyl-2-butenyl 4-diphosphate + H2O + 2 Oxidized ferredoxin (R08689, EC 1.17.7.1). Catalysed by (E)-4-hydroxy-3-methylbut-2-enyl-diphosphate synthase: B9C48_11875. Alternatively: 1-Hydroxy-2-methyl-2-butenyl 4-diphosphate + H2O + Oxidized flavodoxin <=> 2-C-Methyl-D-erythritol 2,4-cyclodiphosphate + Reduced flavodoxin (R10859, EC 1.17.7.3). Catalysed by (E)-4-hydroxy-3-methylbut-2-enyl-diphosphate synthase: B9C48_11875.
7) 1-Hydroxy-2-methyl-2-butenyl 4-diphosphate <=> Isopentenyl diphosphate. 1-Hydroxy-2-methyl-2-butenyl 4-diphosphate + 2 Reduced ferredoxin + 2 H+ <=> Isopentenyl diphosphate + 2 Oxidized ferredoxin + H2O (R05884, EC 1.17.7.4). Catalysed by 4-hydroxy-3-methylbut-2-en-1-yl diphosphate reductase: B9C48_11920.
8) Isopentenyl diphosphate <=> Dimethylallyl diphosphate (R01123, EC 5.3.3.2). Catalysed by isopentenyl-diphosphate Delta-isomerase: B9C48_10690.

Siroheme biosynthesis, glutamyl-tRNA => siroheme (module M00846, complete in this genome):
1) L-Glutamyl-tRNA(Glu) <=> (S)-4-Amino-5-oxopentanoate. L-Glutamyl-tRNA(Glu) + NADPH + H+ <=> (S)-4-Amino-5-oxopentanoate + tRNA(Glu) + NADP+ (R04109, EC 1.2.1.70). Catalysed by glutamyl-tRNA reductase: B9C48_12900.
2) (S)-4-Amino-5-oxopentanoate <=> 5-Aminolevulinate. 5-Aminolevulinate <=> (S)-4-Amino-5-oxopentanoate (R02272, EC 5.4.3.8). Catalysed by glutamate-1-semialdehyde 2,1-aminomutase: B9C48_04360, B9C48_12875.
3) 5-Aminolevulinate <=> Porphobilinogen. 2 5-Aminolevulinate <=> Porphobilinogen + 2 H2O (R00036, EC 4.2.1.24). Catalysed by porphobilinogen synthase: B9C48_12880.
4) Porphobilinogen <=> Hydroxymethylbilane. 4 Porphobilinogen + H2O <=> Hydroxymethylbilane + 4 Ammonia (R00084, EC 2.5.1.61). Catalysed by hydroxymethylbilane synthase: B9C48_12890.
5) Hydroxymethylbilane <=> Uroporphyrinogen III. Hydroxymethylbilane <=> Uroporphyrinogen III + H2O (R03165, EC 4.2.1.75). Catalysed by uroporphyrinogen-III synthase: B9C48_06170, B9C48_12885; uroporphyrinogen III methyltransferase / synthase: B9C48_01770.
6) Uroporphyrinogen III <=> Precorrin 2. 2 S-Adenosyl-L-methionine + Uroporphyrinogen III <=> 2 S-Adenosyl-L-homocysteine + Precorrin 2 (R03194, EC 2.1.1.107). Catalysed by uroporphyrin-III C-methyltransferase: B9C48_07885; uroporphyrinogen III methyltransferase / synthase: B9C48_01770.
7) Precorrin 2 <=> Sirohydrochlorin. Precorrin 2 + NAD+ <=> Sirohydrochlorin + NADH + H+ (R03947, EC 1.3.1.76). Catalysed by precorrin-2 dehydrogenase: B9C48_07895.
8) Sirohydrochlorin <=> Siroheme. Siroheme + 2 H+ <=> Fe2+ + Sirohydrochlorin (R02864, EC 4.99.1.4). Catalysed by sirohydrochlorin ferrochelatase: B9C48_07890.

Shikimate pathway, phosphoenolpyruvate + erythrose-4P => chorismate (module M00022, complete in this genome):
1) Phosphoenolpyruvate + D-Erythrose 4-phosphate <=> 2-Dehydro-3-deoxy-D-arabino-heptonate 7-phosphate. Phosphoenolpyruvate + D-Erythrose 4-phosphate + H2O <=> 2-Dehydro-3-deoxy-D-arabino-heptonate 7-phosphate + Orthophosphate (R01826, EC 2.5.1.54). Catalysed by 3-deoxy-7-phosphoheptulonate synthase / chorismate mutase: B9C48_13755.
2) 2-Dehydro-3-deoxy-D-arabino-heptonate 7-phosphate <=> 3-Dehydroquinate. 2-Dehydro-3-deoxy-D-arabino-heptonate 7-phosphate <=> 3-Dehydroquinate + Orthophosphate (R03083, EC 4.2.3.4). Catalysed by 3-dehydroquinate synthase: B9C48_10605.
3) 3-Dehydroquinate <=> 3-Dehydroshikimate. 3-Dehydroquinate <=> 3-Dehydroshikimate + H2O (R03084, EC 4.2.1.10). Catalysed by 3-dehydroquinate dehydratase I: B9C48_03970.
4) 3-Dehydroshikimate <=> Shikimate. Shikimate + NADP+ <=> 3-Dehydroshikimate + NADPH + H+ (R02413, EC 1.1.1.25). Catalysed by shikimate dehydrogenase: B9C48_12175.
5) Shikimate <=> Shikimate 3-phosphate. ATP + Shikimate <=> ADP + Shikimate 3-phosphate (R02412, EC 2.7.1.71). Catalysed by shikimate kinase: B9C48_01730.
6) Shikimate 3-phosphate <=> 5-O-(1-Carboxyvinyl)-3-phosphoshikimate. Phosphoenolpyruvate + Shikimate 3-phosphate <=> Orthophosphate + 5-O-(1-Carboxyvinyl)-3-phosphoshikimate (R03460, EC 2.5.1.19). Catalysed by 3-phosphoshikimate 1-carboxyvinyltransferase: B9C48_10555.
7) 5-O-(1-Carboxyvinyl)-3-phosphoshikimate <=> Chorismate. 5-O-(1-Carboxyvinyl)-3-phosphoshikimate <=> Chorismate + Orthophosphate (R01714, EC 4.2.3.5). Catalysed by chorismate synthase: B9C48_10610.

Threonine biosynthesis, aspartate => homoserine => threonine (module M00018, complete in this genome):
1) L-Aspartate <=> 4-Phospho-L-aspartate. ATP + L-Aspartate <=> ADP + 4-Phospho-L-aspartate (R00480, EC 2.7.2.4). Catalysed by aspartate kinase: B9C48_02035, B9C48_08470, B9C48_13055.
2) 4-Phospho-L-aspartate <=> L-Aspartate 4-semialdehyde. L-Aspartate 4-semialdehyde + Orthophosphate + NADP+ <=> 4-Phospho-L-aspartate + NADPH + H+ (R02291, EC 1.2.1.11). Catalysed by aspartate-semialdehyde dehydrogenase: B9C48_08465.
3) L-Aspartate 4-semialdehyde <=> L-Homoserine. L-Homoserine + NAD+ <=> L-Aspartate 4-semialdehyde + NADH + H+ (R01773, EC 1.1.1.3). Catalysed by homoserine dehydrogenase: B9C48_15000. Alternatively: L-Homoserine + NADP+ <=> L-Aspartate 4-semialdehyde + NADPH + H+ (R01775, EC 1.1.1.3). Catalysed by homoserine dehydrogenase: B9C48_15000.
4) L-Homoserine <=> O-Phospho-L-homoserine. ATP + L-Homoserine <=> ADP + O-Phospho-L-homoserine (R01771, EC 2.7.1.39). Catalysed by homoserine kinase: B9C48_14990.
5) O-Phospho-L-homoserine <=> L-Threonine. O-Phospho-L-homoserine + H2O <=> L-Threonine + Orthophosphate (R01466, EC 4.2.3.1). Catalysed by threonine synthase: B9C48_14995.

Bacilysin biosynthesis, prephenate => bacilysin (module M00787, complete in this genome):
1) Prephenate <=> 3-[(4R)-4-Hydroxycyclohexa-1,5-dien-1-yl]-2-oxopropanoate. Prephenate <=> 3-[(4R)-4-Hydroxycyclohexa-1,5-dien-1-yl]-2-oxopropanoate + CO2 (R10934, EC 4.1.1.100). Catalysed by prephenate decarboxylase: B9C48_17875.
2) 3-[(4R)-4-Hydroxycyclohexa-1,5-dien-1-yl]-2-oxopropanoate <=> 3-[(1E,4R)-4-Hydroxycyclohex-2-en-1-ylidene]-2-oxopropanoate (R11065, EC 5.3.3.19). Catalysed by 3-[(4R)-4-hydroxycyclohexa-1,5-dien-1-yl]-2-oxopropanoate isomerase: B9C48_17870.
3) 3-[(1E,4R)-4-Hydroxycyclohex-2-en-1-ylidene]-2-oxopropanoate => (3E)-3-[(1R,5R,6S)-5-Hydroxy-7-oxabicyclo[4.1.0]heptan-2-ylidene]-2-oxopropanoate. Reaction R11066. No gene is listed for this step.
4) (3E)-3-[(1R,5R,6S)-5-Hydroxy-7-oxabicyclo[4.1.0]heptan-2-ylidene]-2-oxopropanoate <=> 3-[(1R,2S,5R,6S)-5-Hydroxy-7-oxabicyclo[4.1.0]heptan-2-yl]-2-oxopropanoate. (3E)-3-[(1R,5R,6S)-5-Hydroxy-7-oxabicyclo[4.1.0]heptan-2-ylidene]-2-oxopropanoate + NADH + H+ <=> 3-[(1R,2S,5R,6S)-5-Hydroxy-7-oxabicyclo[4.1.0]heptan-2-yl]-2-oxopropanoate + NAD+ (R11067). Catalysed by bacilysin biosynthesis oxidoreductase BacG: B9C48_17845.
5) 3-[(1R,2S,5R,6S)-5-Hydroxy-7-oxabicyclo[4.1.0]heptan-2-yl]-2-oxopropanoate <=> L-Dihydroanticapsin. 3-[(1R,2S,5R,6S)-5-Hydroxy-7-oxabicyclo[4.1.0]heptan-2-yl]-2-oxopropanoate + L-Phenylalanine <=> L-Dihydroanticapsin + Phenylpyruvate (R11068). Catalysed by bacilysin biosynthesis transaminase BacF: B9C48_17850.
6) L-Dihydroanticapsin <=> L-Anticapsin. L-Dihydroanticapsin + NAD+ <=> L-Anticapsin + NADH + H+ (R10917, EC 1.1.1.385). Catalysed by dihydroanticapsin dehydrogenase: B9C48_17865.
7) L-Anticapsin <=> Bacilysin. L-Anticapsin + L-Alanine + ATP <=> Bacilysin + Orthophosphate + ADP (R11064, EC 6.3.2.49). Catalysed by L-alanine-L-anticapsin ligase: B9C48_17860.

Pantothenate biosynthesis, valine/L-aspartate => pantothenate (module M00119, complete in this genome):
1) L-Valine <=> 3-Methyl-2-oxobutanoic acid. Reaction R01214 (B9C48_01390, B9C48_18270), as in step 5 of module M00019.
2) 3-Methyl-2-oxobutanoic acid <=> 2-Dehydropantoate. 5,10-Methylenetetrahydrofolate + 3-Methyl-2-oxobutanoic acid + H2O <=> Tetrahydrofolate + 2-Dehydropantoate (R01226, EC 2.1.2.11). Catalysed by 3-methyl-2-oxobutanoate hydroxymethyltransferase: B9C48_10465.
3) 2-Dehydropantoate <=> (R)-Pantoate. (R)-Pantoate + NADP+ <=> 2-Dehydropantoate + NADPH + H+ (R02472, EC 1.1.1.169). Catalysed by 2-dehydropantoate 2-reductase: B9C48_07250, B9C48_07645, B9C48_15355.
4) New starting compound: L-Aspartate <=> beta-Alanine. L-Aspartate <=> beta-Alanine + CO2 (R00489, EC 4.1.1.11). Catalysed by aspartate 1-decarboxylase: B9C48_10455.
5) (R)-Pantoate + beta-Alanine <=> Pantothenate. ATP + (R)-Pantoate + beta-Alanine <=> AMP + Diphosphate + Pantothenate (R02473, EC 6.3.2.1). Catalysed by pantoate--beta-alanine ligase: B9C48_10460.

Leucine biosynthesis, 2-oxoisovalerate => 2-oxoisocaproate (module M00432, complete in this genome):
1) 3-Methyl-2-oxobutanoic acid + Acetyl-CoA <=> alpha-Isopropylmalate. alpha-Isopropylmalate + CoA <=> Acetyl-CoA + 3-Methyl-2-oxobutanoic acid + H2O (R01213, EC 2.3.3.13). Catalysed by 2-isopropylmalate synthase: B9C48_12955.
2) alpha-Isopropylmalate <=> (2R,3S)-3-Isopropylmalate. alpha-Isopropylmalate <=> 2-Isopropylmaleate + H2O (R03968, EC 4.2.1.33). Catalysed by 3-isopropylmalate/(R)-2-methylmalate dehydratase large subunit: B9C48_12945; 3-isopropylmalate/(R)-2-methylmalate dehydratase small subunit: B9C48_12940. Then: (2R,3S)-3-Isopropylmalate <=> 2-Isopropylmaleate + H2O (R04001, EC 4.2.1.33). Catalysed by 3-isopropylmalate/(R)-2-methylmalate dehydratase large subunit: B9C48_12945; 3-isopropylmalate/(R)-2-methylmalate dehydratase small subunit: B9C48_12940.
3) (2R,3S)-3-Isopropylmalate => 4-Methyl-2-oxopentanoate. (2R,3S)-3-Isopropylmalate + NAD+ <=> (2S)-2-Isopropyl-3-oxosuccinate + NADH + H+ (R04426, EC 1.1.1.85). Catalysed by 3-isopropylmalate dehydrogenase: B9C48_12950. Then: 4-Methyl-2-oxopentanoate + CO2 <=> (2S)-2-Isopropyl-3-oxosuccinate (R01652). Non-enzymatic.

dTDP-L-Rha biosynthesis, Glc-1P => dTDP-L-Rha (module M00793, complete in this genome):
1) D-Glucose 1-phosphate <=> dTDP-glucose. dTTP + D-Glucose 1-phosphate <=> Diphosphate + dTDP-glucose (R02328, EC 2.7.7.24). Catalysed by glucose-1-phosphate thymidylyltransferase: B9C48_17950.
2) dTDP-glucose <=> dTDP-4-oxo-6-deoxy-D-glucose. dTDP-glucose <=> dTDP-4-oxo-6-deoxy-D-glucose + H2O (R06513, EC 4.2.1.46). Catalysed by dTDP-glucose 4,6-dehydratase: B9C48_17945.
3) dTDP-4-oxo-6-deoxy-D-glucose <=> dTDP-4-dehydro-beta-L-rhamnose (R06514, EC 5.1.3.13). Catalysed by dTDP-4-dehydrorhamnose 3,5-epimerase: B9C48_17935.
4) dTDP-4-dehydro-beta-L-rhamnose <=> dTDP-L-rhamnose. dTDP-L-rhamnose + NADP+ <=> dTDP-4-dehydro-beta-L-rhamnose + NADPH + H+ (R02777, EC 1.1.1.133). Catalysed by dTDP-4-dehydrorhamnose reductase: B9C48_17940.

C10-C20 isoprenoid biosynthesis, bacteria (module M00364, complete in this genome):
1) Dimethylallyl diphosphate + Isopentenyl diphosphate <=> Geranyl diphosphate. Dimethylallyl diphosphate + Isopentenyl diphosphate <=> Diphosphate + Geranyl diphosphate (R01658, EC 2.5.1.1). Catalysed by geranylgeranyl diphosphate synthase, type II: B9C48_11505.
2) Geranyl diphosphate + Isopentenyl diphosphate <=> trans,trans-Farnesyl diphosphate. Geranyl diphosphate + Isopentenyl diphosphate <=> Diphosphate + trans,trans-Farnesyl diphosphate (R02003, EC 2.5.1.10). Catalysed by geranylgeranyl diphosphate synthase, type II: B9C48_11505.
3) trans,trans-Farnesyl diphosphate + Isopentenyl diphosphate <=> Geranylgeranyl diphosphate. trans,trans-Farnesyl diphosphate + Isopentenyl diphosphate <=> Diphosphate + Geranylgeranyl diphosphate (R02061, EC 2.5.1.29). Catalysed by geranylgeranyl diphosphate synthase, type II: B9C48_11505.

Heme biosynthesis, plants and bacteria, glutamate => heme (module M00121, partly present):
1) L-Glutamate <=> L-Glutamyl-tRNA(Glu). Reaction R05578. No gene is listed for this step.
2) L-Glutamyl-tRNA(Glu) <=> (S)-4-Amino-5-oxopentanoate. Reaction R04109 (B9C48_12900), as in step 1 of module M00846.
3) (S)-4-Amino-5-oxopentanoate <=> 5-Aminolevulinate. Reaction R02272 (B9C48_04360, B9C48_12875), as in step 2 of module M00846.
4) 5-Aminolevulinate <=> Porphobilinogen. Reaction R00036 (B9C48_12880), as in step 3 of module M00846.
5) Porphobilinogen <=> Hydroxymethylbilane. Reaction R00084 (B9C48_12890), as in step 4 of module M00846.
6) Hydroxymethylbilane <=> Uroporphyrinogen III. Reaction R03165 (B9C48_06170, B9C48_12885, B9C48_01770), as in step 5 of module M00846.
7) Uroporphyrinogen III <=> Coproporphyrinogen III. Uroporphyrinogen III <=> Coproporphyrinogen III + 4 CO2 (R03197, EC 4.1.1.37). Catalysed by uroporphyrinogen decarboxylase: B9C48_05180.
8) Coproporphyrinogen III <=> Protoporphyrinogen IX. Coproporphyrinogen III + 2 S-Adenosyl-L-methionine <=> Protoporphyrinogen IX + 2 CO2 + 2 L-Methionine + 2 5'-Deoxyadenosine (R06895, EC 1.3.98.3). Catalysed by oxygen-independent coproporphyrinogen III oxidase: B9C48_05015, B9C48_12090.
9) Protoporphyrinogen IX <=> Protoporphyrin. Protoporphyrinogen IX + 3 Oxygen <=> Protoporphyrin + 3 Hydrogen peroxide (R03222, EC 1.3.3.4). Catalysed by protoporphyrinogen/coproporphyrinogen III oxidase: B9C48_05190.
10) Protoporphyrin <=> Heme. Protoporphyrin + Fe2+ <=> Heme + 2 H+ (R00310, EC 4.98.1.1). Catalysed by protoporphyrin/coproporphyrin ferrochelatase: B9C48_05185.

Lysine biosynthesis, DAP aminotransferase pathway, aspartate => lysine (module M00527, partly present):
1) L-Aspartate <=> 4-Phospho-L-aspartate. Reaction R00480 (B9C48_02035, B9C48_08470, B9C48_13055), as in step 1 of module M00018.
2) 4-Phospho-L-aspartate <=> L-Aspartate 4-semialdehyde. Reaction R02291 (B9C48_08465), as in step 2 of module M00018.
3) L-Aspartate 4-semialdehyde <=> (2S,4S)-4-Hydroxy-2,3,4,5-tetrahydrodipicolinate. L-Aspartate 4-semialdehyde + Pyruvate <=> (2S,4S)-4-Hydroxy-2,3,4,5-tetrahydrodipicolinate + H2O (R10147, EC 4.3.3.7). Catalysed by 4-hydroxy-tetrahydrodipicolinate synthase: B9C48_02825, B9C48_08475.
